BiGG (Jingyi-Cai/OptME): Alginate biosynthesis
Organism: an organism or community that the file does not name
32 reactions.
The model file names no subsystems; reactions are grouped by the subsystem or pathway that their identifiers have in BiGG, VMH, KEGG or MetaCyc, so a group may be only a fragment of its pathway.

- GDP-D-mannose + H2O + 2 NAD+ => GDP D mannuronate + 3 H+ + 2 NADH in the cytosol. GDP mannose 6 dehydrogenase, no gene assigned.
- 5 GDP D mannuronate [cytosol] + H2O [cytosol] => 5 GDP [cytosol] + 5 H+ [compartment p] + Prealginate KT2440 beta 1 4 linked copolymers of beta D mannuronic acid 5 units [compartment p]. Prealginate biosynthesis from KT2440, no gene assigned.
- 2 Acetyl-CoA [cytosol] + Prealginate KT2440 beta 1 4 linked copolymers of beta D mannuronic acid 5 units [compartment p] => 2 CoA [cytosol] + Polymer 5 units of D mannuronate 2 units acetylated [compartment p]. O Acetylation of Alginate  2 units   acetyl coa dependent, no gene assigned.
- Polymer 5 units of D mannuronate 2 units acetylated <=> Alginate 2 units of acetylated D mannuronate and 3 units ofL guluronate in the compartment p. Alginate C5 mannuronate epimerase, no gene assigned.
- Alginate 2 units of acetylated D mannuronate and 3 units ofL guluronate [compartment p] => Alginate 2 units of acetylated D mannuronate and 3 units ofL guluronate [extracellular space]. Alginate secretion  AlgE dependent, no gene assigned.
- 4 Acetyl-CoA [cytosol] + Prealginate KT2440 beta 1 4 linked copolymers of beta D mannuronic acid 5 units [compartment p] => 4 CoA [cytosol] + Polymer 5 units of D mannuronate 4 units acetylated [compartment p]. O Acetylation of Alginate  4 units   acetyl coa dependent, no gene assigned.
- Polymer 5 units of D mannuronate 4 units acetylated <=> Alginate 4 units of acetylated D mannuronate and one unit ofL guluronate in the compartment p. Alginate C5 mannuronate epimerase, no gene assigned.
- Alginate 4 units of acetylated D mannuronate and one unit ofL guluronate [compartment p] => Alginate 4 units of acetylated D mannuronate and one unit ofL guluronate [extracellular space]. Alginate secretion  AlgE dependent, no gene assigned.
- 5 Acetyl-CoA [cytosol] + Prealginate KT2440 beta 1 4 linked copolymers of beta D mannuronic acid 5 units [compartment p] => Alginate 5 units of D mannuronate completelly acetylated [compartment p] + 5 CoA [cytosol]. O Acetylation of Alginate  5 units   acetyl coa dependent, no gene assigned.
- Alginate 5 units of D mannuronate completelly acetylated [compartment p] => Alginate 5 units of D mannuronate completelly acetylated [extracellular space]. Alginate secretion  AlgE dependent, no gene assigned.
- Prealginate KT2440 beta 1 4 linked copolymers of beta D mannuronic acid 5 units <=> Beta 1 4 glycosidic 4 beta D mannuronic 1L guluronic acid in the compartment p. Alginate C5 mannuronate epimerase, no gene assigned.
- Beta 1 4 glycosidic 4 beta D mannuronic 1L guluronic acid [compartment p] => Beta 1 4 glycosidic 4 beta D mannuronic 1L guluronic acid [extracellular space]. Alginate secretion  AlgE dependent, no gene assigned.
- Prealginate KT2440 beta 1 4 linked copolymers of beta D mannuronic acid 5 units <=> Beta 1 4 glycosidic 3 beta D mannuronic 2L guluronic acid in the compartment p. Alginate C5 mannuronate epimerase, no gene assigned.
- Beta 1 4 glycosidic 3 beta D mannuronic 2L guluronic acid [compartment p] => Beta 1 4 glycosidic 3 beta D mannuronic 2L guluronic acid [extracellular space]. Alginate secretion  AlgE dependent, no gene assigned.
- Acetyl-CoA [cytosol] + Prealginate KT2440 beta 1 4 linked copolymers of beta D mannuronic acid 5 units [compartment p] => CoA [cytosol] + Polymer 5 units of D mannuronate 1units acetylated [compartment p]. O Acetylation of Alginate  2 units   acetyl coa dependent, no gene assigned.
- Polymer 5 units of D mannuronate 1units acetylated <=> Alginate 1 units of acetylated D mannuronate and 4 units ofL guluronate in the compartment p. Alginate C5 mannuronate epimerase, no gene assigned.
- Alginate 1 units of acetylated D mannuronate and 4 units ofL guluronate [compartment p] => Alginate 1 units of acetylated D mannuronate and 4 units ofL guluronate [extracellular space]. Alginate secretion  AlgE dependent, no gene assigned.
- 3 Acetyl-CoA [cytosol] + Prealginate KT2440 beta 1 4 linked copolymers of beta D mannuronic acid 5 units [compartment p] => 3 CoA [cytosol] + Polymer 5 units of D mannuronate 3 units acetylated [compartment p]. O Acetylation of Alginate  3 units   acetyl coa dependent, no gene assigned.
- Polymer 5 units of D mannuronate 3 units acetylated <=> Alginate 3 units of acetylated D mannuronate and 2 units ofL guluronate in the compartment p. Alginate C5 mannuronate epimerase, no gene assigned.
- Alginate 3 units of acetylated D mannuronate and 2 units ofL guluronate [compartment p] => Alginate 3 units of acetylated D mannuronate and 2 units ofL guluronate [extracellular space]. Alginate secretion  AlgE dependent, no gene assigned.
- Prealginate KT2440 beta 1 4 linked copolymers of beta D mannuronic acid 5 units <=> Beta 1 4 glycosidic 2 beta D mannuronic 3L guluronic acid in the compartment p. Alginate C5 mannuronate epimerase, no gene assigned.
- Beta 1 4 glycosidic 2 beta D mannuronic 3L guluronic acid [compartment p] => Beta 1 4 glycosidic 2 beta D mannuronic 3L guluronic acid [extracellular space]. Alginate secretion  AlgE dependent, no gene assigned.
- Prealginate KT2440 beta 1 4 linked copolymers of beta D mannuronic acid 5 units <=> Beta 1 4 glycosidic 1 beta D mannuronic 4L guluronic acid in the compartment p. Alginate C5 mannuronate epimerase, no gene assigned.
- Beta 1 4 glycosidic 1 beta D mannuronic 4L guluronic acid [compartment p] => Beta 1 4 glycosidic 1 beta D mannuronic 4L guluronic acid [extracellular space]. Alginate secretion  AlgE dependent, no gene assigned.
- Prealginate KT2440 beta 1 4 linked copolymers of beta D mannuronic acid 5 units <=> Prealginate KT2440 beta 1 4 linked copolymers of bL guluronic acid 5 units in the compartment p. Alginate C5 mannuronate epimerase, no gene assigned.
- Prealginate KT2440 beta 1 4 linked copolymers of bL guluronic acid 5 units [compartment p] => Prealginate KT2440 beta 1 4 linked copolymers of bL guluronic acid 5 units [extracellular space]. Alginate secretion  AlgE dependent, no gene assigned.
- 4 H2O + Prealginate KT2440 beta 1 4 linked copolymers of beta D mannuronic acid 5 units => 5 D Mannuronate in the compartment p. Alginate lyase, no gene assigned.
- D Mannuronate [compartment p] => D Mannuronate [extracellular space]. Alginate secretion  AlgE dependent, no gene assigned.
- H2O + Prealginate KT2440 beta 1 4 linked copolymers of beta D mannuronic acid 5 units => Dimmer of D mannuronate + Trimmer of D mannuronate in the compartment p. Alginate lyase, no gene assigned.
- Dimmer of D mannuronate [compartment p] => Dimmer of D mannuronate [extracellular space]. Alginate secretion  AlgE dependent, no gene assigned.
- Trimmer of D mannuronate [compartment p] => Trimmer of D mannuronate [extracellular space]. Alginate secretion  AlgE dependent, no gene assigned.
- GDP-4-dehydro-6-deoxy-D-mannose + H+ + NADPH => GDP D rhamnose + NADP+ in the cytosol. GDP 4 dehydro 6 deoxy D mannose reductase, no gene assigned.